Pathway: D-Amino acid metabolism - Anoxybacillus sp. B7M1
KEGG pathway anl00470
Organism: Anoxybacillus sp. B7M1 (Prokaryotes > Bacteria > Bacilli > Anoxybacillus)
Genes are placed on KEGG's reference pathway by orthology. The organism may not use every step.
Class: Metabolism > Metabolism of other amino acids

## Reactions
  L-Alanine <=> D-Alanine (R00401, EC 5.1.1.1). Catalysed by alanine racemase: alr (GFC29_3041).
  D-Alanine => D-Alanyl-D-alanine. ATP + 2 D-Alanine <=> ADP + Orthophosphate + D-Alanyl-D-alanine (R01150, EC 6.3.2.4). Catalysed by D-alanine-D-alanine ligase: GFC29_3034.
  D-Glutamine => D-Glutamate. D-Glutamine + H2O <=> D-Glutamate + Ammonia (R01579, EC 3.5.1.2). Catalysed by glutaminase: glsA (GFC29_47); phosphoribosylformylglycinamidine synthase subunit PurQ / glutaminase: purQ (GFC29_3171).
  D-Glutamate => UDP-N-acetylmuramoyl-L-alanyl-D-glutamate. ATP + UDP-N-acetylmuramoyl-L-alanine + D-Glutamate <=> ADP + Orthophosphate + UDP-N-acetylmuramoyl-L-alanyl-D-glutamate (R02783, EC 6.3.2.9). Catalysed by UDP-N-acetylmuramoylalanine--D-glutamate ligase: murD (GFC29_301).
  L-Glutamate <=> D-Glutamate (R00260, EC 5.1.1.3). Catalysed by glutamate racemase: murI (GFC29_1956).
  D-Serine <=> Pyruvate. D-Serine <=> Pyruvate + Ammonia (R00221, EC 4.3.1.18). Catalysed by D-serine dehydratase: dsdA (GFC29_3280).
  L-Ornithine <=> D-Ornithine (R00672, EC 5.1.1.12). Catalysed by ornithine racemase: GFC29_2704.
  LL-2,6-Diaminoheptanedioate <=> meso-2,6-Diaminoheptanedioate (R02735, EC 5.1.1.7). Catalysed by diaminopimelate epimerase: dapF (GFC29_2219).
  meso-2,6-Diaminoheptanedioate => L-Lysine. meso-2,6-Diaminoheptanedioate <=> L-Lysine + CO2 (R00451, EC 4.1.1.20). Catalysed by diaminopimelate decarboxylase: lysA (GFC29_1568).
